Cardiolipin Biosynthesis CL(20:3(11Z,14Z,17Z)/20:4(5Z,8Z,11Z,14Z)/22:5(7Z,10Z,13Z,16Z,19Z)/20:5(5Z,8Z,11Z,14Z,17Z)) (PW252238)

Organism: Homo sapiens
Category: Metabolic

Description
Cardiolipin (CL) is an important component of the inner mitochondrial membrane where it constitutes about 20% of the total lipid composition. It is essential for the optimal function of numerous enzymes that are involved in mitochondrial energy metabolism (Wikipedia). Cardiolipin biosynthesis occurs mainly in the mitochondria, but there also exists an alternative synthesis route for CDP-diacylglycerol that takes place in the endoplasmic reticulum. This second route may supplement this pathway. All membrane-localized enzymes are coloured dark green in the image. First, dihydroxyacetone phosphate (or glycerone phosphate) from glycolysis is used by the cytosolic enzyme glycerol-3-phosphate dehydrogenase [NAD(+)] to synthesize sn-glycerol 3-phosphate. Second, the mitochondrial outer membrane enzyme glycerol-3-phosphate acyltransferase esterifies an acyl-group to the sn-1 position of sn-glycerol 3-phosphate to form 1-acyl-sn-glycerol 3-phosphate (lysophosphatidic acid or LPA). Third, the enzyme 1-acyl-sn-glycerol-3-phosphate acyltransferase converts LPA into phosphatidic acid (PA or 1,2-diacyl-sn-glycerol 3-phosphate) by esterifying an acyl-group to the sn-2 position of the glycerol backbone. PA is then transferred to the inner mitochondrial membrane to continue cardiolipin synthesis. Fourth, magnesium-dependent phosphatidate cytidylyltransferase catalyzes the conversion of PA into CDP-diacylglycerol. Fifth, CDP-diacylglycerol--glycerol-3-phosphate 3-phosphatidyltransferase synthesizes phosphatidylglycerophosphate (PGP). Sixth, phosphatidylglycerophosphatase and protein-tyrosine phosphatase dephosphorylates PGP to form phosphatidylglycerol (PG). Last, cardiolipin synthase catalyzes the synthesis of cardiolipin by transferring a phosphatidyl group from a second CDP-diacylglycerol to PG. It requires a divalent metal cation cofactor.

Reactions among these elements
1. Dihydroxyacetone phosphate + NADH => Glycerol 3-phosphate + NAD; catalysed by Glycerol-3-phosphate dehydrogenase [NAD(+)], cytoplasmic (GPD1)

Proteins
Glycerol-3-phosphate dehydrogenase [NAD(+)], cytoplasmic (GPD1, P21695); 1-Acyl-sn-glycerol-3-phosphate acyltransferase epsilon (AGPAT5, Q9NUQ2); Phosphatidate cytidylyltransferase 2 (CDS2, O95674); CDP-diacylglycerol--glycerol-3-phosphate 3-phosphatidyltransferase, mitochondrial (PGS1, Q32NB8); Phosphatidylglycerophosphatase and protein-tyrosine phosphatase 1 (PTPMT1, Q8WUK0); Cardiolipin synthase (CRLS1, Q9UJA2); Glycerol-3-phosphate acyltransferase

Genes in the diagram
GPAM

Metabolites
Arachidonyl-CoA; Coenzyme A; Cytidine monophosphate; Cytidine triphosphate; Dihydroxyacetone phosphate; Eicosatrienoyl-CoA; Glycerol 3-phosphate; Hydrogen Ion; NAD; NADH; PG(16:0/16:0); Phosphate; Pyrophosphate; Water

References
PMID 16678169, PMID 21173190, PMID 22409430, PMID 16460752